AGORA2 Enterococcus faecalis B1933: Pentose phosphate pathway
Organism: Enterococcus faecalis B1933
20 reactions and 16 genes.

reaction | equation | compartment | EC | gene rule | PMID
DRBK: Deoxyribokinase | ATP + 2-deoxy-D-ribose => 2-deoxy-D-ribose 5-phosphate(2-) + ADP + H+ | cytosol | 2.7.1.15 | SO9_RS18705 | -
DRPAr: 2-Deoxy-D-ribose-5-phosphate acetaldehyde-lyase | 2-deoxy-D-ribose 5-phosphate(2-) <=> Acetaldehyde + Glyceraldehyde 3-phosphate | cytosol | 4.1.2.4 | SO9_RS04795 | -
TKT1: Transketolase | alpha-D-Ribose 5-phosphate + D-xylulose 5-phosphate(2-) <=> Glyceraldehyde 3-phosphate + Sedoheptulose 7-phosphate | cytosol | 2.2.1.1 | 1157383.3.1531_42.peg | -
TKT2: Transketolase | D-Erythrose 4-phosphate + D-xylulose 5-phosphate(2-) <=> D-Fructose 6-phosphate + Glyceraldehyde 3-phosphate | cytosol | 2.2.1.1 | 1157383.3.1531_42.peg | -
PFK_3: ATPSedoheptulose 7-phosphate 1-phosphotransferase | ATP + Sedoheptulose 7-phosphate => ADP + H+ + Sedoheptulose 1,7-bisphosphate | cytosol | 2.7.1.11 | SO9_RS09550 | -
FBA3: Sedoheptulose 1,7-bisphosphate D-glyceraldehyde-3-phosphate-lyase | Sedoheptulose 1,7-bisphosphate <=> Dihydroxyacetone phosphate + D-Erythrose 4-phosphate | cytosol | 4.1.2.13 | SO9_RS10235 | -
r0570: 2-Deoxy-D-Ribose 1-Phosphate 1, 5-Phosphomutase Ec:5.4.2.7 | 2-Deoxy-D-ribose 1-phosphate <=> 2-deoxy-D-ribose 5-phosphate(2-) | cytosol | 5.4.2.7 | SO9_RS04835 | -
G6PDH2: glucose 6-phosphate dehydrogenase | D-Glucose 6-phosphate + NADP+ => 6-phospho-D-glucono-1,5-lactone + H+ + NADPH | cytosol | - | SO9_RS09345 | -
PGL: 6-Phosphogluconolactonase | 6-phospho-D-glucono-1,5-lactone + H2O => 6-Phospho-D-gluconate + H+ | cytosol | 3.1.1.31 | 1157383.3.1851_32.peg | -
EDD: 6-phosphogluconate dehydratase | 6-Phospho-D-gluconate => 2-Dehydro-3-deoxy-D-gluconate 6-phosphate + H2O | cytosol | 4.2.1.12 | - | -
EDA: 2-dehydro-3-deoxy-phosphogluconate aldolase | 2-Dehydro-3-deoxy-D-gluconate 6-phosphate => Glyceraldehyde 3-phosphate + Pyruvate | cytosol | 4.1.2.14 | - | -
GND: Phosphogluconate Dehydrogenase | 6-Phospho-D-gluconate + NADP+ => CO2 + NADPH + D-ribulose 5-phosphate(2-) | cytosol | 1.1.1.351, 1.1.1.44 | 1157383.3.1021_18.peg or 1157383.3.2970_18.peg | -
RPE: Ribulose 5-Phosphate 3-Epimerase | D-ribulose 5-phosphate(2-) <=> D-xylulose 5-phosphate(2-) | cytosol | 5.1.3.1 | SO9_RS19455 | -
RPI: Ribose-5-Phosphate Isomerase | alpha-D-Ribose 5-phosphate <=> D-ribulose 5-phosphate(2-) | cytosol | 5.3.1.6 | SO9_RS04885 | -
GLCDe: Glucose dehydrogenase (ubiquinone-8 as acceptor) | D-glucose [extracellular space] + H2O [extracellular space] + Ubiquinone-8 [cytosol] => D-gluconate [extracellular space] + H+ [extracellular space] + Ubiquinol-8 [cytosol] | several | - | - | -
GNK: gluconokinase | ATP + D-gluconate => 6-Phospho-D-gluconate + ADP + H+ | cytosol | 2.7.1.12 | SO9_RS19975 | -
PPM: Phosphopentomutase | alpha-D-Ribose 1-phosphate <=> alpha-D-Ribose 5-phosphate | cytosol | 5.4.2.-, 5.4.2.2, 5.4.2.7 | SO9_RS04835 | -
PRPPS: Phosphoribosylpyrophosphate Synthetase | ATP + alpha-D-Ribose 5-phosphate <=> AMP + H+ + 5-Phospho-alpha-D-ribose 1-diphosphate | cytosol | 2.7.6.1 | SO9_RS14560 or SO9_RS19650 | -
RBK: Ribokinase | ATP + D-ribose => ADP + H+ + alpha-D-Ribose 5-phosphate | cytosol | 2.7.1.15 | SO9_RS18705 | -
XYLK: Xylulokinase | ATP + D-xylulose => ADP + H+ + D-xylulose 5-phosphate(2-) | cytosol | 2.7.1.17 | SO9_RS07220 | -